Path2Models BMID000000140481: D-Alanine metabolism
Organism: Xanthobacter autotrophicus (strain ATCC BAA-1158 / Py2)
3 reactions and 7 genes.
The model assigns no subsystems; reactions are grouped by the KEGG pathway of their KEGG reaction, so a group may be only a fragment of its pathway. Arrows are two-way because the pipeline did not curate directions.

reaction | equation | compartment | EC | gene rule | PMID
MNXR614_i: D-alanine:D-alanine ligase (ADP-forming) | H(+) + D-alanyl-D-alanine + ADP + phosphate <-> 2 D-alanine zwitterion + ATP | intracellular | 6.3.2.4 | Xaut_0325 or MetaCyc_GHS6_327_MONOMER | -
MNXR629_i: D-Alanine:2-oxoglutarate aminotransferase | pyruvate + D-glutamate <-> D-alanine zwitterion + 2-oxoglutarate | intracellular | 2.6.1.21 | Xaut_4394 | -
MNXR626_i: alanine racemase | D-alanine zwitterion <-> L-alanine zwitterion | intracellular | 5.1.1.1 | Xaut_2403 or MetaCyc_GHS6_2175_MONOMER or MetaCyc_GHS6_2428_MONOMER or MetaCyc_GHS6_4797_MONOMER | -

Genes: Xaut_0325, MetaCyc_GHS6_327_MONOMER, Xaut_4394, Xaut_2403, MetaCyc_GHS6_2175_MONOMER, MetaCyc_GHS6_2428_MONOMER, MetaCyc_GHS6_4797_MONOMER